"Pentose Phosphate Pathway" in an organism or community that the file does not name
Subsystem of GEM-iWP2 (zhanglab/GEM-iWP2), a genome-scale metabolic model of an organism or community that the file does not name. It holds 12 reactions and 11 genes.

reaction | equation | compartment | EC | gene rule | PMID
G6PDHy: glucose 6-phosphate dehydrogenase | D-Glucose 6-phosphate + Nicotinamide adenine dinucleotide phosphate <-> 6-phospho-D-glucono-1,5-lactone + H+ + Nicotinamide adenine dinucleotide phosphate - reduced | cytosol | 1.1.1.49 | sps_RS05535 | -
PGL: 6-phosphogluconolactonase | 6-phospho-D-glucono-1,5-lactone + H2O -> 6-Phospho-D-gluconate + H+ | cytosol | 3.1.1.31 | sps_RS05530 | -
PGDH: phosphogluconate dehydrogenase | 6-Phospho-D-gluconate + Nicotinamide adenine dinucleotide phosphate -> CO2 + Nicotinamide adenine dinucleotide phosphate - reduced + D-Ribulose 5-phosphate | cytosol | 1.1.1.44 | sps_RS10205 | -
PRKIN: Phosphoribulokinase | ATP + D-Ribulose 5-phosphate -> ADP + H+ + D-Ribulose 1,5-bisphosphate | cytosol | 2.7.1.19 | sps_RS24905 | -
RPE: ribulose 5-phosphate 3-epimerase | D-Ribulose 5-phosphate <-> D-Xylulose 5-phosphate | cytosol | 5.1.3.1 | sps_RS26600 | -
TKT1: transketolase | alpha-D-Ribose 5-phosphate + D-Xylulose 5-phosphate <-> Glyceraldehyde 3-phosphate + Sedoheptulose 7-phosphate | cytosol | 2.2.1.1 | sps_RS12995 | -
TAL: transaldolase | Glyceraldehyde 3-phosphate + Sedoheptulose 7-phosphate <-> D-Erythrose 4-phosphate + D-Fructose 6-phosphate | cytosol | 2.2.1.2 | sps_RS11775 | -
TKT2: transketolase | D-Erythrose 4-phosphate + D-Xylulose 5-phosphate <-> D-Fructose 6-phosphate + Glyceraldehyde 3-phosphate | cytosol | 2.2.1.1 | sps_RS12995 | -
XPK: Xylulose-5-phosphate phosphoketolase | Phosphate + D-Xylulose 5-phosphate -> Acetyl phosphate + Glyceraldehyde 3-phosphate + H2O | cytosol | 4.1.2.9 | sps_RS11765 | -
RPI: ribose-5-phosphate isomerase | alpha-D-Ribose 5-phosphate <-> D-Ribulose 5-phosphate | cytosol | 5.3.1.6 | sps_RS12880 | -
PGDHY: phosphogluconate dehydratase | 6-Phospho-D-gluconate -> 2-Dehydro-3-deoxy-D-gluconate 6-phosphate + H2O | cytosol | 4.2.1.12 | sps_RS05525 | -
EDA: 2-dehydro-3-deoxy-phosphogluconate aldolase | 2-Dehydro-3-deoxy-D-gluconate 6-phosphate -> Glyceraldehyde 3-phosphate + Pyruvate | cytosol | 4.1.3.42 | sps_RS05520 | -